Path2Models BMID000000140977: Reactions with no subsystem (part 8 of 9)
Organism: Mycobacterium avium (strain 104)
1084 reactions and 901 genes.

reaction | equation | compartment | EC | gene rule | PMID
RXN-14023 | glycolaldehyde + H(+) + NADPH <=> ethylene glycol + NADP(+) | intracellular | - | MetaCyc_GH3Y_1275_MONOMER or MetaCyc_GH3Y_1340_MONOMER or MetaCyc_GH3Y_1643_MONOMER or MetaCyc_GH3Y_1825_MONOMER or MetaCyc_GH3Y_1922_MONOMER or MetaCyc_GH3Y_2101_MONOMER or MetaCyc_GH3Y_2608_MONOMER or MetaCyc_GH3Y_2812_MONOMER or MetaCyc_GH3Y_3553_MONOMER or MetaCyc_GH3Y_3968_MONOMER or MetaCyc_GH3Y_4946_MONOMER or MetaCyc_GH3Y_5202_MONOMER or MetaCyc_GH3Y_3911_MONOMER | -
RXN0-7021 | 2-dehydro-L-idonate + NADPH + H(+) <=> L-idonate + NADP(+) | intracellular | - | - | -
RXN0-7020 | 2,5-didehydro-D-gluconate + NADPH + H(+) <=> 2-dehydro-L-idonate + NADP(+) | intracellular | - | MetaCyc_GH3Y_3816_MONOMER | -
5-dehydro-D-gluconate:NADP+ 2-oxidoreductase | H(+) + NADPH + 2,5-didehydro-D-gluconate <=> NADP(+) + 5-dehydro-D-gluconate | intracellular | 1.1.1.-, 1.1.1.215 | - | -
MNXR5779_i | 2 H2O + NADP(+) + 14-oxolanosterol <=> H(+) + dioxygen + NADPH + 14-hydroxylanosterol | intracellular | - | MetaCyc_GH3Y_708_MONOMER | -
MNXR64137_i | H2O + NADP(+) + 14-hydroxylanosterol <=> H(+) + dioxygen + NADPH + lanosterol | intracellular | - | MetaCyc_GH3Y_708_MONOMER | -
MNXR61452_i | H(+) + (2Z,4E)-2-hydroxy-6-oxonona-2,4-diene-1,9-dioate <=> dioxygen + 3-(2,3-dihydroxyphenyl)propanoate | intracellular | 1.13.11.16 | MetaCyc_GH3Y_1948_MONOMER or MetaCyc_GH3Y_2653_MONOMER | -
MNXR22215_i | 2 Fe(2+) + 2 dioxygen <=> 2 Fe(3+) + 2 superoxide | intracellular | - | - | -
MNXR62621_i | H(+) + Fe(2+) + hydrogen peroxide <=> Fe(3+) + H2O + hydroxyl | intracellular | - | - | -
MNXR62372_i | H(+) + 8-oxo-dGTP <=> dGTP(3-) + hydroxyl | intracellular | - | - | -
MNXR62371_i | H(+) + 8-oxo-GTP <=> GTP + hydroxyl | intracellular | - | - | -
superoxide:superoxide oxidoreductase | 2 H(+) + 2 superoxide <=> hydrogen peroxide + dioxygen | intracellular | 1.15.1.1 | MetaCyc_GH3Y_182_MONOMER or MetaCyc_GH3Y_2043_MONOMER or MetaCyc_GH3Y_4362_MONOMER or MetaCyc_GH3Y_4722_MONOMER | -
N-ethylglycine:oxygen oxidoreductase (deaminating) | H2O + N-ethylglycine zwitterion + dioxygen <=> hydrogen peroxide + glyoxylate + ethylamine | intracellular | 1.4.3.19 | MetaCyc_GH3Y_4746_MONOMER | -
sarcosine:oxygen oxidoreductase (deaminating) | H2O + sarcosine + dioxygen <=> hydrogen peroxide + methylammonium + glyoxylate | intracellular | 1.4.3.19 | MetaCyc_GH3Y_4746_MONOMER | -
MNXR62931_i | H(+) + 2-iminoacetate + H2O <=> NH4(+) + glyoxylate | intracellular | 1.4.3.19 | - | -
MNXR3074_i | D-threo-isocitrate(3-) <=> succinate(2-) + glyoxylate | intracellular | 4.1.3.1 | MetaCyc_GH3Y_2781_MONOMER or MetaCyc_GH3Y_4682_MONOMER | -
MNXR22522_i | 2 H2O + acetyl-CoA(4-) <=> 5 H(+) + CoA + glyoxylate | intracellular | - | - | -
MNXR37222_i | 4 H(+) + H2O + 4 porphobilinogen(1-) <=> 4 H(+) + 4 NH4(+) + hydroxymethylbilane | intracellular | 2.5.1.61 | MetaCyc_GH3Y_4639_MONOMER | -
MNXR32575_i | H2O + uroporphyrinogen III(8-) <=> hydroxymethylbilane | intracellular | 4.2.1.75 | MetaCyc_GH3Y_4638_MONOMER or MetaCyc_GH3Y_4900_MONOMER | -
R07641 | 2 H(+) + carbamoyl phosphate(2-) + 2 ADP + phosphate <=> NH4(+) + 2 ATP + bicarbonate | intracellular | 6.3.4.16, 6.3.5.5 | MetaCyc_GH3Y_1089_MONOMER or MetaCyc_GH3Y_3657_MONOMER or MetaCyc_GH3Y_3389_MONOMER or MetaCyc_GH3Y_3390_MONOMER | -
MNXR21404_i | H(+) + N-acetylmuramoyl-L-alanyl-D-glutamyl-L-lysyl-D-alanine-diphosphoundecaprenyl-N-acetylglucosamine + NH4(+) <=> H(+) + N-acetylmuramoyl-L-alanyl-D-isoglutaminyl-L-lysyl-D-alanyl-diphosphoundecaprenyl-N-acetylglucosamine + H2O | intracellular | - | - | -
MNXR21403_i | H(+) + N-acetylmuramoyl-L-alanyl-D-isoglutaminyl-N-(β-D-asparatyl)-L-lysyl-D-alanine-diphosphoundecaprenyl-N-acetylglucosamine + ADP + phosphate <=> N-acetylmuramoyl-L-alanyl-D-isoglutaminyl-L-lysyl-D-alanyl-diphosphoundecaprenyl-N-acetylglucosamine + ATP + D-aspartate(1-) | intracellular | 6.3.1.12 | - | -
MNXR24226_i | H(+) + NH4(+) <=> NH4(+) | intracellular | - | - | -
pyridoxal 5'-phosphate synthase (glutamine hydrolyzing) | H(+) + pyridoxal 5'-phosphate + 4 H2O + phosphate <=> NH4(+) + D-glyceraldehyde 3-phosphate + D-ribose 5-phosphate | intracellular | 4.3.3.6 | MetaCyc_GH3Y_3484_MONOMER | -
pyridoxal 5'-phosphate synthase (glutamine hydrolyzing) | H(+) + pyridoxal 5'-phosphate + 3 H2O + L-glutamate + phosphate <=> L-glutamine zwitterion + D-glyceraldehyde 3-phosphate + D-ribose 5-phosphate | intracellular | 4.3.3.6 | MetaCyc_GH3Y_3484_MONOMER | -
MNXR63000_i | H(+) + CoA + H2O + N-acetylglutaminylglutamine <=> acetyl-CoA(4-) + 2 L-glutamine zwitterion | intracellular | - | - | -
MNXR61888_i | aromatic amine + acetyl-CoA(4-) <=> CoA + N-phenylacetamide | intracellular | 2.3.1.5 | MetaCyc_GH3Y_595_MONOMER | -
RXN-13871 | 3-amino-4-hydroxybenzaldehyde + acetyl-CoA(4-) <=> 3-acetylamino-4-hydroxybenzaldehyde: C9H9NO3 + CoA | intracellular | - | - | -
RXN-13870 | 3-amino-4-hydroxybenzoate: C7H6NO3 + acetyl-CoA(4-) <=> 3-acetylamino-4-hydroxybenzoate: C9H8NO4 + CoA | intracellular | - | - | -
acetyl-CoA:phosphinothricin N-acetyltransferase | H(+) + CoA + N-acetylphosphinatothricinate(2-) <=> acetyl-CoA(4-) + phosphinothricin(1-) | intracellular | 2.3.1.183 | MetaCyc_GH3Y_97_MONOMER | -
MNXR19372_i | CoA + a ribosomal protein-N-acetyl-L-alanine <=> acetyl-CoA(4-) + a ribosomal protein-L-alanine | intracellular | 2.3.1.128 | MetaCyc_GH3Y_4368_MONOMER | -
MNXR61850_i | acetoacetate + acetyl-CoA(4-) <=> acetate + acetoacetyl-CoA | intracellular | 2.8.3.- | - | -
MNXR61944_i | H(+) + NADH(2-) + acetyl-CoA(4-) + NADPH + malonyl-CoA <=> CoA + CO(2) + acyl-CoA + NADP(+) + NAD(+) | intracellular | 2.3.1.86 | MetaCyc_GH3Y_1650_MONOMER or MetaCyc_GH3Y_30_MONOMER or MetaCyc_GH3Y_217_MONOMER or MetaCyc_GH3Y_600_MONOMER or MetaCyc_GH3Y_644_MONOMER or MetaCyc_GH3Y_650_MONOMER or MetaCyc_GH3Y_971_MONOMER or MetaCyc_GH3Y_1150_MONOMER or MetaCyc_GH3Y_1186_MONOMER or MetaCyc_GH3Y_1328_MONOMER or MetaCyc_GH3Y_1343_MONOMER or MetaCyc_GH3Y_1351_MONOMER or MetaCyc_GH3Y_1592_MONOMER or MetaCyc_GH3Y_1600_MONOMER or MetaCyc_GH3Y_1759_MONOMER or MetaCyc_GH3Y_2547_MONOMER or MetaCyc_GH3Y_2777_MONOMER or MetaCyc_GH3Y_2874_MONOMER or MetaCyc_GH3Y_3000_MONOMER or MetaCyc_GH3Y_3089_MONOMER or MetaCyc_GH3Y_3349_MONOMER or MetaCyc_GH3Y_4592_MONOMER or MetaCyc_GH3Y_4891_MONOMER or MetaCyc_GH3Y_4961_MONOMER or MetaCyc_GH3Y_5018_MONOMER or MetaCyc_GH3Y_5098_MONOMER or MetaCyc_GH3Y_5190_MONOMER or MetaCyc_GH3Y_5220_MONOMER or MetaCyc_GH3Y_5256_MONOMER | -
MNXR62647_i | ethanol + acyl-CoA <=> CoA + a fatty acid-ethyl ester | intracellular | 2.3.1.75 | MetaCyc_GH3Y_126_MONOMER or MetaCyc_GH3Y_355_MONOMER | -
MNXR64160_i | CoA + a wax ester <=> acyl-CoA + a very long chain alcohol | intracellular | 2.3.1.75 | MetaCyc_GH3Y_126_MONOMER or MetaCyc_GH3Y_355_MONOMER | -
MNXR64053_i | a 3-oxo-arachidoyl-[acp] + CoA + CO(2) <=> a stearoyl-[acp] + malonyl-CoA | intracellular | 2.3.1.- | - | -
MNXR23934_i | H(+) + NADH(2-) + a trans-octadec-2-enoyl-[acp] <=> a stearoyl-[acp] + NAD(+) | intracellular | 1.3.1.9 | - | -
MNXR20330_i | H(+) + NADH(2-) + a trans-2-enoyl-[acyl-carrier protein] <=> a 2,3,4-saturated fatty acyl-[acp] + NAD(+) | intracellular | 1.3.1.9 | - | -
MNXR22552_i | NADH(2-) + CO(2) + D-ribulose 5-phosphate(2-) <=> 6-phosphonatooxy-D-gluconate + NAD(+) | intracellular | 1.1.1.- | - | -
MNXR11285_i | H(+) + NADH(2-) + 17alpha-hydroxypregn-5-ene-3,20-dione <=> 17alpha-hydroxypregnenolone + NAD(+) | intracellular | 1.1.1.145 | MetaCyc_GH3Y_1226_MONOMER or MetaCyc_GH3Y_5157_MONOMER | -
MNXR22367_i | H(+) + NADH(2-) + 3-oxo-24-ethyl-cholest-5-ene <=> sitosterol + NAD(+) | intracellular | 1.1.1.145 | MetaCyc_GH3Y_1226_MONOMER or MetaCyc_GH3Y_5157_MONOMER | -
MNXR22309_i | H(+) + NADH(2-) + cholest-5-en-3-one <=> cholesterol + NAD(+) | intracellular | 1.1.1.145 | MetaCyc_GH3Y_1226_MONOMER or MetaCyc_GH3Y_5157_MONOMER | -
MNXR11020_i | cholesterol + dioxygen <=> hydrogen peroxide + cholest-5-en-3-one | intracellular | 1.1.3.6 | MetaCyc_GH3Y_5244_MONOMER | -
MNXR22310_i | cholest-4-en-3-one <=> cholest-5-en-3-one | intracellular | 5.3.3.1 | MetaCyc_GH3Y_704_MONOMER or MetaCyc_GH3Y_2473_MONOMER or MetaCyc_GH3Y_5244_MONOMER or MetaCyc_GH3Y_1209_MONOMER or MetaCyc_GH3Y_1444_MONOMER | -
MNXR23444_i | H(+) + NADH(2-) + FMNH2 + dioxygen <=> 5,6-dimethylbenzimidazole + D-erythrose 4-phosphate(2-) + unknown + NAD(+) | intracellular | 1.14.99.40 | MetaCyc_GH3Y_4857_MONOMER | -
MNXR19173_i | H(+) + NADH(2-) + a 3-oxo-δ5-steroid <=> a 3β-hydroxy-δ5-steroid + NAD(+) | intracellular | 1.1.1.145 | MetaCyc_GH3Y_704_MONOMER or MetaCyc_GH3Y_1226_MONOMER or MetaCyc_GH3Y_2473_MONOMER or MetaCyc_GH3Y_5157_MONOMER | -
MNXR24684_i | H(+) + NADH(2-) + pregn-5-ene-3,20-dione <=> pregnenolone + NAD(+) | intracellular | 1.1.1.145 | MetaCyc_GH3Y_1226_MONOMER or MetaCyc_GH3Y_5157_MONOMER | -
MNXR21503_i | H(+) + NADH(2-) + 3-dehydrocholate <=> isocholate + NAD(+) | intracellular | - | MetaCyc_GH3Y_1226_MONOMER or MetaCyc_GH3Y_5157_MONOMER | -
MNXR11510_i | 2 H(+) + urea-1-carboxylate + ADP + phosphate <=> urea + CO(2) + H2O + ATP | intracellular | 6.3.4.6 | - | -
MNXR3146_i | H(+) + (S)-2-hydroxy-2-ethyl-3-oxobutanoate + NADPH <=> (2R,3R)-2,3-dihydroxy-3-methylpentanoate + NADP(+) | intracellular | 1.1.1.86 | MetaCyc_GH3Y_3850_MONOMER | -
reduced-riboflavin:NADP+ oxidoreductase | 2 H(+) + riboflavin + NADPH <=> H(+) + reduced riboflavin + NADP(+) | intracellular | 1.5.1.30, 1.5.1.41 | MetaCyc_GH3Y_594_MONOMER | -
MNXR32099_i | H(+) + NADPH + precorrin-6A <=> NADP(+) + precorrin-6B | intracellular | 1.3.1.54 | MetaCyc_GH3Y_2426_MONOMER | -
MNXR24381_i | a (1'-hydroxy-3',5'-dioxo-2'-(3''-oxobutanoyl)cyclohexyl)-3,5-dioxohexanethioate-[PKS-acp] + NADPH <=> a (1',5'-dihydroxy-3'-oxo-2'-(3''-oxobutanoyl)cyclohexyl)-3,5-dioxohexanethioate-[PKS-acp] + NADP(+) | intracellular | 1.3.1.- | MetaCyc_GH3Y_2496_MONOMER or MetaCyc_GH3Y_3226_MONOMER or MetaCyc_GH3Y_4098_MONOMER | -
Hg:NADP+ oxidoreductase | H(+) + mercury(0) + NADP(+) <=> Hg(2+) + NADPH | intracellular | 1.16.1.1 | MetaCyc_GH3Y_2395_MONOMER | -
3beta-Hydroxysteroid:NADP+ oxidoreductase | H(+) + NADPH + 17beta-hydroxy-5alpha-androstan-3-one <=> 5alpha-androstane-3beta,17beta-diol + NADP(+) | intracellular | 1.1.1.210 | MetaCyc_GH3Y_704_MONOMER or MetaCyc_GH3Y_2473_MONOMER | -
MNXR20821_i | a 3-oxo-cerotoyl-[acp] + NADPH <=> a (R)-3-hydroxycerotoyl-[acp] + NADP(+) | intracellular | 2.3.1.- | - | -
MNXR20822_i | a (R)-3-hydroxycerotoyl-[acp] <=> a trans-hexacos-2-enoyl-[acp] + H2O | intracellular | 2.3.1.- | - | -
2-dehydro-D-gluconate:NADP+ 2-oxidoreductase | H(+) + NADPH + 2,5-didehydro-D-gluconate <=> NADP(+) + 2-dehydro-D-gluconate | intracellular | 1.1.1.274 | MetaCyc_GH3Y_3816_MONOMER or MetaCyc_GH3Y_4483_MONOMER | -
RXN-14014 | (4S)-4-hydroxy-2,3,4,5-tetrahydro-(2S)-dipicolinate + NADPH + H(+) <=> (S)-2,3,4,5-tetrahydrodipicolinate(2-) + NADP(+) + H2O | intracellular | - | MetaCyc_GH3Y_371_MONOMER or MetaCyc_GH3Y_3662_MONOMER | -
MNXR18770_i | H(+) + NADPH + 4-(3'-acetyl-5'-hydroxy-4'-oxo-1',4'-dihydronapthalen-2'-yl)-3-oxobutanoate <=> NADP(+) + (S)-4-(3'-acetyl-5'-hydroxy-4'-oxo-1',4'-dihydronapthalen-2'-yl)-3-hydroxybutanoate | intracellular | 1.1.1.- | - | -
MNXR32947_i | H(+) + NADPH + 17beta-hydroxy-5alpha-androstan-3-one <=> NADP(+) + 5alpha-androstane-3alpha,17beta-diol | intracellular | 1.1.1.213, 1.1.1.270, 1.1.1.50, 1.1.1.53, 1.3.1.20 | MetaCyc_GH3Y_5096_MONOMER or MetaCyc_GH3Y_5233_MONOMER | -
MNXR62516_i | H(+) + H(+) + apo-4'-lycopenoate + NADPH <=> apo-4'-lycopenal + H2O + NADP(+) | intracellular | 1.2.1.- | MetaCyc_GH3Y_1275_MONOMER or MetaCyc_GH3Y_1340_MONOMER or MetaCyc_GH3Y_1643_MONOMER or MetaCyc_GH3Y_1825_MONOMER or MetaCyc_GH3Y_1922_MONOMER or MetaCyc_GH3Y_2101_MONOMER or MetaCyc_GH3Y_2608_MONOMER or MetaCyc_GH3Y_2812_MONOMER or MetaCyc_GH3Y_3553_MONOMER or MetaCyc_GH3Y_3968_MONOMER or MetaCyc_GH3Y_4946_MONOMER or MetaCyc_GH3Y_5202_MONOMER | -
MNXR21848_i | all-trans-3,4-didehydrolycopene <=> apo-4'-lycopenal | intracellular | - | MetaCyc_GH3Y_560_MONOMER | -
MNXR24542_i | a 3-oxo-lignoceroyl-[acp] + NADPH <=> a (R)-3-hydroxylignoceroyl-[acp] + NADP(+) | intracellular | 2.3.1.- | - | -
MNXR24544_i | a (R)-3-hydroxylignoceroyl-[acp] <=> a trans-tetracos-2-enoyl-[acp] + H2O | intracellular | 2.3.1.- | - | -
MNXR20718_i | an oxidized nitroaromatic compound + NADPH <=> a reduced nitroaromatic compound + NADP(+) | intracellular | 1.-.-.- | MetaCyc_GH3Y_1962_MONOMER | -
MNXR24501_i | a 3-oxo-arachidoyl-[acp] + NADPH <=> a (R)-3-hydroxyarachidoyl-[acp] + NADP(+) | intracellular | 2.3.1.- | - | -
trans-1,2-dihydrobenzene-1,2-diol:NADP+ oxidoreductase | (1R,2R)-cyclohexa-3,5-diene-1,2-diol + NADP(+) <=> H(+) + catechol + NADPH | intracellular | 1.3.1.20 | MetaCyc_GH3Y_3511_MONOMER | -
MNXR19616_i | H(+) + NADPH + a 3-oxoacyl-[acp] <=> NADP(+) + a (3R)-3-hydroxyacyl-[acyl-carrier protein] | intracellular | 1.1.1.100 | MetaCyc_GH3Y_942_MONOMER or MetaCyc_GH3Y_1650_MONOMER or MetaCyc_GH3Y_30_MONOMER or MetaCyc_GH3Y_217_MONOMER or MetaCyc_GH3Y_600_MONOMER or MetaCyc_GH3Y_644_MONOMER or MetaCyc_GH3Y_650_MONOMER or MetaCyc_GH3Y_654_MONOMER or MetaCyc_GH3Y_971_MONOMER or MetaCyc_GH3Y_1150_MONOMER or MetaCyc_GH3Y_1186_MONOMER or MetaCyc_GH3Y_1328_MONOMER or MetaCyc_GH3Y_1343_MONOMER or MetaCyc_GH3Y_1351_MONOMER or MetaCyc_GH3Y_1572_MONOMER or MetaCyc_GH3Y_1592_MONOMER or MetaCyc_GH3Y_1600_MONOMER or MetaCyc_GH3Y_1759_MONOMER or MetaCyc_GH3Y_2547_MONOMER or MetaCyc_GH3Y_2665_MONOMER or MetaCyc_GH3Y_2777_MONOMER or MetaCyc_GH3Y_2874_MONOMER or MetaCyc_GH3Y_3000_MONOMER or MetaCyc_GH3Y_3089_MONOMER or MetaCyc_GH3Y_3295_MONOMER or MetaCyc_GH3Y_3349_MONOMER or MetaCyc_GH3Y_3655_MONOMER or MetaCyc_GH3Y_4592_MONOMER or MetaCyc_GH3Y_4891_MONOMER or MetaCyc_GH3Y_4916_MONOMER or MetaCyc_GH3Y_4961_MONOMER or MetaCyc_GH3Y_5018_MONOMER or MetaCyc_GH3Y_5088_MONOMER or MetaCyc_GH3Y_5098_MONOMER or MetaCyc_GH3Y_5190_MONOMER or MetaCyc_GH3Y_5220_MONOMER or MetaCyc_GH3Y_5256_MONOMER | -
MNXR19611_i | H2O + a trans-2-enoyl-[acyl-carrier protein] <=> a (3R)-3-hydroxyacyl-[acyl-carrier protein] | intracellular | 4.2.1.59 | MetaCyc_GH3Y_1650_MONOMER or MetaCyc_GH3Y_30_MONOMER or MetaCyc_GH3Y_217_MONOMER or MetaCyc_GH3Y_600_MONOMER or MetaCyc_GH3Y_644_MONOMER or MetaCyc_GH3Y_650_MONOMER or MetaCyc_GH3Y_971_MONOMER or MetaCyc_GH3Y_1150_MONOMER or MetaCyc_GH3Y_1186_MONOMER or MetaCyc_GH3Y_1328_MONOMER or MetaCyc_GH3Y_1343_MONOMER or MetaCyc_GH3Y_1351_MONOMER or MetaCyc_GH3Y_1592_MONOMER or MetaCyc_GH3Y_1600_MONOMER or MetaCyc_GH3Y_1759_MONOMER or MetaCyc_GH3Y_2547_MONOMER or MetaCyc_GH3Y_2777_MONOMER or MetaCyc_GH3Y_2874_MONOMER or MetaCyc_GH3Y_3000_MONOMER or MetaCyc_GH3Y_3089_MONOMER or MetaCyc_GH3Y_3349_MONOMER or MetaCyc_GH3Y_4592_MONOMER or MetaCyc_GH3Y_4891_MONOMER or MetaCyc_GH3Y_4961_MONOMER or MetaCyc_GH3Y_5018_MONOMER or MetaCyc_GH3Y_5098_MONOMER or MetaCyc_GH3Y_5190_MONOMER or MetaCyc_GH3Y_5220_MONOMER or MetaCyc_GH3Y_5256_MONOMER | -
NADPH2:quinone oxidoreductase | a quinone + NADPH <=> NADP(+) + semiquinone | intracellular | 1.6.5.5 | MetaCyc_GH3Y_242_MONOMER or MetaCyc_GH3Y_3325_MONOMER | -
MNXR22346_i | H2O + 3-[(3aS,4S,5R,7aS)-5-hydroxy-7a-methyl-1-oxo-octahydro-1H-inden-4-yl]-3-oxopropanoyl-CoA <=> H(+) + 3-[(3aS,4S,5R,7aS)-5-hydroxy-7a-methyl-1-oxo-octahydro-1H-indene-4-carboxylate + acetyl-CoA(4-) | intracellular | 3.1.2.- | - | -
MNXR63001_i | L-glutamate + N-acetylglutaminylglutamine amide <=> L-glutamine zwitterion + N-acetylglutaminylglutamine | intracellular | - | MetaCyc_GH3Y_3482_MONOMER | -
MNXR61515_i | an alkylamine + a [protein]-L-glutamine <=> NH4(+) + a protein-N5-alkylglutamine | intracellular | 2.3.2.13 | MetaCyc_GH3Y_3439_MONOMER | -
MNXR22261_i | H(+) + 2-iminoacetate + hydrogen peroxide <=> glycine + dioxygen | intracellular | 1.4.3.19 | MetaCyc_GH3Y_4746_MONOMER | -
MNXR63160_i | H2O + 4-hydroxy-2-nonenal-[Cys-Gly] conjugate <=> glycine + 4-hydroxy-2-nonenal-[L-Cys] conjugate | intracellular | 3.4.11.2 | MetaCyc_GH3Y_1705_MONOMER | -
MNXR36124_i | S-alkyl-L-cysteine + glycine <=> a [Cys-Gly]-S-conjugate + H2O | intracellular | 3.4.11.2 | MetaCyc_GH3Y_1705_MONOMER | -
Octane,reduced-rubredoxin:oxygen 1-oxidoreductase | H2O + octan-1-ol + an oxidized rubredoxin <=> dioxygen + octane + a reduced rubredoxin | intracellular | 1.14.15.3 | MetaCyc_GH3Y_4215_MONOMER | -
MNXR20999_i | dioxygen + OPC4-CoA <=> hydrogen peroxide + OPC4-trans-2-enoyl-CoA | intracellular | 1.3.3.6 | MetaCyc_GH3Y_2079_MONOMER | -
MNXR20997_i | dioxygen + OPC8-CoA <=> hydrogen peroxide + OPC8-trans-2-enoyl-CoA | intracellular | 1.3.3.6 | MetaCyc_GH3Y_2079_MONOMER | -
MNXR20998_i | dioxygen + OPC6-CoA <=> hydrogen peroxide + OPC6-trans-2-enoyl-CoA | intracellular | 1.3.3.6 | MetaCyc_GH3Y_2079_MONOMER | -
MNXR22199_i | a cis-5-enoyl-CoA + dioxygen <=> a trans2,cis-5-dienoyl-CoA + hydrogen peroxide | intracellular | 1.3.3.6 | MetaCyc_GH3Y_2079_MONOMER | -
MNXR22297_i | hydrogen peroxide + trans-oct-2-enoyl-CoA <=> octanoyl-CoA(4-) + dioxygen | intracellular | 1.3.3.6 | - | -
MNXR55407_i | H(+) + butanal + H2O + flavin mononucleotide + HSO(3)(-) <=> FMNH2 + dioxygen + butane-1-sulfonate | intracellular | 1.14.14.5 | MetaCyc_GH3Y_3426_MONOMER | -
MNXR55404_i | H(+) + H2O + glycolaldehyde + flavin mononucleotide + HSO(3)(-) <=> 2-hydroxyethane-1-sulfonate + FMNH2 + dioxygen | intracellular | 1.14.14.5 | MetaCyc_GH3Y_3426_MONOMER | -
MNXR9218_i | 2 H(+) + S-adenosyl-L-homocysteine + cobalt-precorrin-6A <=> S-adenosyl-L-methionine + cobalt-precorrin-5B | intracellular | 2.1.1.195 | - | -
MNXR9226_i | H2O + cobalt-precorrin-5A <=> H(+) + cobalt-precorrin-5B + acetaldehyde | intracellular | 3.7.1.12 | - | -
MNXR1047_i | 2 H2O + acetaldehyde <=> hydrogen peroxide + ethanol | intracellular | 1.11.1.6 | MetaCyc_GH3Y_2753_MONOMER or MetaCyc_GH3Y_3520_MONOMER or MetaCyc_GH3Y_4069_MONOMER or MetaCyc_GH3Y_4926_MONOMER or MetaCyc_GH3Y_4927_MONOMER | -
MNXR37815_i | H(+) + S-adenosyl-L-homocysteine + cobalt-precorrin-3 <=> S-adenosyl-L-methionine + cobalt-precorrin-2 | intracellular | 2.1.1.151 | MetaCyc_GH3Y_2430_MONOMER | -
Formyl-L-methionyl peptide amidohydrolase | H2O + formyl-L-methionyl peptide <=> H(+) + formate + methionyl peptide | intracellular | 3.5.1.88 | MetaCyc_GH3Y_4725_MONOMER | -
GTP 7,8-8,9-dihydrolase | H2O + GTP <=> H(+) + formate + 7,8-dihydroneopterin 3'-triphosphate(4-) | intracellular | 3.5.4.16 | MetaCyc_GH3Y_543_MONOMER | -
MNXR63944_i | H(+) + thioredoxin disulfide + HSO(3)(-) + hydrogen sulfide <=> thioredoxin + trioxidosulfanidosulfate(1-) | intracellular | 2.8.1.- | MetaCyc_GH3Y_2142_MONOMER | -
2'-Deoxyribonucleoside diphosphate:oxidized-thioredoxin 2'-oxidoreductase | thioredoxin + ribonucleoside diphosphate <=> thioredoxin disulfide + H2O + 2'-deoxyribonucleoside diphosphate | intracellular | 1.17.4.1 | MetaCyc_GH3Y_3913_MONOMER or MetaCyc_GH3Y_3919_MONOMER or MetaCyc_GH3Y_4937_MONOMER | -
MNXR61474_i | thioredoxin + a protein-L-methionine-(R)-S-oxide <=> thioredoxin disulfide + H2O + L-methionine zwitterion | intracellular | 1.8.4.12 | MetaCyc_GH3Y_3566_MONOMER | -
L-methionine:thioredoxin-disulfide S-oxidoreductase [L-methionine (R)-S-oxide-forming] | thioredoxin + L-methionine (R)-S-oxide zwitterion <=> thioredoxin disulfide + H2O + L-methionine zwitterion | intracellular | 1.8.4.14 | MetaCyc_GH3Y_3566_MONOMER | -
MNXR64198_i | thioredoxin <=> thioredoxin disulfide + 2 e(-) | intracellular | - | - | -
MNXR62026_i | (6S)-5,6,7,8-tetrahydrofolate + N-formylmethionyl-tRNA(fMet) <=> 10-formyltetrahydrofolate(2-) + L-methionyl-tRNA(fMet) | intracellular | 2.1.2.9 | MetaCyc_GH3Y_3372_MONOMER | -
RXN-14048 | L-cystathionine dizwitterion <=> H(+) + 2-aminobut-2-enoate: C4H6NO2 + L-cysteine zwitterion | intracellular | - | MetaCyc_GH3Y_3867_MONOMER | -
MNXR21031_i | (5-hydroxyindol-3-yl)acetaldehyde + L-cysteine zwitterion <=> 5-hydroxyindole thiazolidine carboxylate + H2O | intracellular | - | - | -
RXN-14049 | L-homoserine zwitterion <=> H(+) + 2-aminobut-2-enoate: C4H6NO2 + H2O | intracellular | - | MetaCyc_GH3Y_3867_MONOMER | -
MNXR23192_i | H(+) + HSO(3)(-) <=> HSO(3)(-) | intracellular | - | - | -
2'-hydroxybiphenyl-2-sulfinate sulfohydrolase | H2O + 2'-hydroxybiphenyl-2-sulfinate <=> biphenyl-2-ol + HSO(3)(-) | intracellular | 3.13.1.3 | MetaCyc_GH3Y_3808_MONOMER | -
MNXR63856_i | sn-glycerol 1-phosphate(2-) + a diacylglycerol prolipoprotein <=> a prolipoprotein + sn-glycerol 3-phosphate(2-) | intracellular | - | MetaCyc_GH3Y_3172_MONOMER | -
MNXR61799_i | a prolipoprotein + H2O <=> a cleaved lipoprotein signal peptide + lipoprotein | intracellular | 3.4.23.36 | MetaCyc_GH3Y_3231_MONOMER | -
RXN-13805 | hexadecanedioyl-CoA: C37H60N7O19P3S + sn-glycerol 3-phosphate(2-) <=> CoA + 1-C16:0-DCA-2-LPA: C19H35O9P | intracellular | - | - | -
MNXR61965_i | keto-D-fructuronate <=> D-glucuronate | intracellular | 5.3.1.12 | - | -
MNXR61487_i | a DNA containing 6-O-methylguanine + peptidyl-cysteine <=> DNA (without 6-O-methylguanine) + a protein-S-methyl-L-cysteine | intracellular | 2.1.1.63 | MetaCyc_GH3Y_1536_MONOMER or MetaCyc_GH3Y_4151_MONOMER | -
MNXR22800_i | 2 a biotinylated [BCCP monomer] <=> a biotinylated [BCCP dimer] | intracellular | - | - | -
MNXR22505_i | L-canavanine + fumarate(2-) <=> canavaninosuccinate | intracellular | 4.3.2.1 | MetaCyc_GH3Y_3111_MONOMER | -
MNXR62049_i | nitrite + ferricytochrome <=> nitrate + ferrocytochrome | intracellular | 1.9.6.1 | MetaCyc_GH3Y_4535_MONOMER | -
MNXR22557_i | pyruvate + hydroxylamine <=> H2O + pyruvate oxime | intracellular | - | - | -
citrate hydroxymutase | isocitrate(3-) <=> citrate | intracellular | 4.2.1.3 | MAV_3303 | -
3-isopropylmalate dehydratase | (2S)-2-isopropylmalate(2-) <=> (2R,3S)-3-isopropylmalate(2-) | intracellular | 4.2.1.33 | MAV_1740 or MAV_3838 or MAV_1739 or MAV_3837 or MetaCyc_GH3Y_1739_MONOMER or MetaCyc_GH3Y_1740_MONOMER or MetaCyc_GH3Y_3837_MONOMER or MetaCyc_GH3Y_3838_MONOMER | -
MNXR19964_i | N(6)-acetyl-L-lysine zwitterion + a deacetylated histone <=> an acetylated histone | intracellular | 3.5.1.98 | MetaCyc_GH3Y_3333_MONOMER | -
MNXR9193_i | a tRNA pseudouridine32 <=> a tRNA uridine32 | intracellular | 5.4.99.28 | MetaCyc_GH3Y_3230_MONOMER | -
MNXR9197_i | a 23S rRNA pseudouridine2457 <=> a 23S rRNA uridine2457 | intracellular | 5.4.99.20 | MetaCyc_GH3Y_3230_MONOMER | -
MNXR9199_i | a pseudouridine2605 in 23S rRNA <=> a 23S rRNA uridine2605 | intracellular | 5.4.99.22 | MetaCyc_GH3Y_3065_MONOMER or MetaCyc_GH3Y_3230_MONOMER | -
MNXR21745_i | a 23S rRNA pseudouridine955/2504/2580 <=> a 23S rRNA uridine955/2504/2580 | intracellular | 5.4.99.24 | MetaCyc_GH3Y_3230_MONOMER | -
MNXR23792_i | H(+) + (S)-carvone + reduced DCPIP <=> 2,6-dichloroindophenol + (+)-cis-carveol | intracellular | - | MetaCyc_GH3Y_896_MONOMER | -
MNXR9198_i | a 23S rRNA pseudouridine2604 <=> a uridine2604 in 23S rRNA | intracellular | 5.4.99.21 | MetaCyc_GH3Y_3230_MONOMER | -
MNXR21744_i | a 23S rRNA pseudouridine1911/1915/1917 <=> a 23S rRNA uridine1911/1915/1917 | intracellular | 5.4.99.23 | MetaCyc_GH3Y_3230_MONOMER | -
MNXR24206_i | an insertion sequence element IS30 <=> an insertion sequence IS30 with integrated transposon | intracellular | 2.7.7.- | MetaCyc_GH3Y_497_MONOMER or MetaCyc_GH3Y_503_MONOMER or MetaCyc_GH3Y_504_MONOMER or MetaCyc_GH3Y_505_MONOMER or MetaCyc_GH3Y_752_MONOMER or MetaCyc_GH3Y_1059_MONOMER or MetaCyc_GH3Y_1233_MONOMER or MetaCyc_GH3Y_1453_MONOMER or MetaCyc_GH3Y_1454_MONOMER or MetaCyc_GH3Y_1470_MONOMER or MetaCyc_GH3Y_1473_MONOMER or MetaCyc_GH3Y_1474_MONOMER or MetaCyc_GH3Y_1476_MONOMER or MetaCyc_GH3Y_1680_MONOMER or MetaCyc_GH3Y_1681_MONOMER or MetaCyc_GH3Y_1690_MONOMER or MetaCyc_GH3Y_1854_MONOMER or MetaCyc_GH3Y_1856_MONOMER or MetaCyc_GH3Y_1872_MONOMER or MetaCyc_GH3Y_1873_MONOMER or MetaCyc_GH3Y_1888_MONOMER or MetaCyc_GH3Y_1972_MONOMER or MetaCyc_GH3Y_2002_MONOMER or MetaCyc_GH3Y_2161_MONOMER or MetaCyc_GH3Y_2162_MONOMER or MetaCyc_GH3Y_2221_MONOMER or MetaCyc_GH3Y_2262_MONOMER or MetaCyc_GH3Y_2377_MONOMER or MetaCyc_GH3Y_2380_MONOMER or MetaCyc_GH3Y_2492_MONOMER or MetaCyc_GH3Y_2493_MONOMER or MetaCyc_GH3Y_2528_MONOMER or MetaCyc_GH3Y_2675_MONOMER or MetaCyc_GH3Y_2678_MONOMER or MetaCyc_GH3Y_2679_MONOMER or MetaCyc_GH3Y_2691_MONOMER or MetaCyc_GH3Y_2696_MONOMER or MetaCyc_GH3Y_2697_MONOMER or MetaCyc_GH3Y_3240_MONOMER or MetaCyc_GH3Y_3264_MONOMER or MetaCyc_GH3Y_3271_MONOMER or MetaCyc_GH3Y_3348_MONOMER or MetaCyc_GH3Y_3458_MONOMER or MetaCyc_GH3Y_3533_MONOMER or MetaCyc_GH3Y_4133_MONOMER or MetaCyc_GH3Y_4301_MONOMER or MetaCyc_GH3Y_5034_MONOMER or MetaCyc_GH3Y_5036_MONOMER or MetaCyc_GH3Y_5037_MONOMER or MetaCyc_GH3Y_5092_MONOMER or MetaCyc_GH3Y_5093_MONOMER | -
MNXR54908_i | H(+) + (S)-lactate + GTP <=> H(+) + (2S)-2-phospholactate + GDP(2-) | intracellular | - | - | -
MNXR62520_i | H(+) + 2-O-(alpha-D-glucopyranosyl)-3-O-phospho-D-glycerate + GDP-alpha-D-mannose <=> H(+) + GDP(2-) + 2-[2-O-(α-D-mannopyranosyl)-α-D-glucopyranosyl]-3-phospho-D-glycerate | intracellular | 2.4.1.270 | - | -
MNXR37496_i | H2O + 2-[2-O-(α-D-mannopyranosyl)-α-D-glucopyranosyl]-3-phospho-D-glycerate <=> 2-[2-O-(α-D-mannopyranosyl)-α-D-glucopyranosyl]-D-glycerate + phosphate | intracellular | 3.1.3.- | - | -
MNXR63988_i | H2O + dGDP + an oxidized NrdH glutaredoxin-like protein <=> GDP(2-) + a reduced NrdH glutaredoxin-like protein | intracellular | 1.17.4.- | - | -
MNXR63987_i | H2O + dADP + an oxidized NrdH glutaredoxin-like protein <=> ADP + a reduced NrdH glutaredoxin-like protein | intracellular | 1.17.4.- | - | -
MNXR62119_i | CDP + an oxidized NrdH glutaredoxin-like protein <=> H2O + dCDP + a reduced NrdH glutaredoxin-like protein | intracellular | 1.17.4.- | - | -
MNXR63986_i | UDP + a reduced NrdH glutaredoxin-like protein <=> H2O + dUDP + an oxidized NrdH glutaredoxin-like protein | intracellular | 1.17.4.- | - | -
MNXR61585_i | H(+) + 1-phosphatidyl-myo-inositol 2-mannose + GDP(2-) <=> a 1-phosphatidyl-1D-myo-inositol + GDP-alpha-D-mannose | intracellular | 2.4.1.57 | MetaCyc_GH3Y_3486_MONOMER | -
MNXR55552_i | H(+) + guanosine 3',5'-bis(diphosphate) + AMP <=> ATP + GDP(2-) | intracellular | 2.7.6.5 | MetaCyc_GH3Y_3464_MONOMER | -
MNXR24216_i | 3-methyladenine + a DNA containing a purinic site <=> a DNA with alkylated adenine + H2O | intracellular | 3.2.2.20 | MetaCyc_GH3Y_1355_MONOMER | -
MNXR20164_i | 3-oxo-Δ4-cholyl-CoA <=> 3-oxo-Δ4,6-cholyl-CoA + H2O | intracellular | 4.2.1.106 | - | -
MNXR49336_i | peptidylproline (ω = 180) <=> peptidylproline (ω = 0) | intracellular | 5.2.1.8 | MetaCyc_GH3Y_3462_MONOMER or MetaCyc_GH3Y_3463_MONOMER or MetaCyc_GH3Y_13_MONOMER or MetaCyc_GH3Y_1712_MONOMER | -
RXN-13908 | 10-formyltetrahydrofolate-4a-carbinolamine: C20H21N7O8 <=> q-10-formyldihydrofolate: C20H19N7O7 + H2O | intracellular | - | MetaCyc_GH3Y_1299_MONOMER | -
trans,octacis-decaprenylphospho-beta-D-ribofuranose:FAD 2-oxidoreductase | H(+) + trans,octacis-decaprenylphospho-beta-D-erythro-pentofuranosid-2-ulose + FADH2 <=> H(+) + trans,octacis-decaprenylphospho-beta-D-ribofuranose + FAD | intracellular | 1.1.98.3 | - | -
MNXR61823_i | H(+) + benzoate + 2-Hydroxy-2,4-pentadienoate <=> 2,6-dioxo-6-phenylhexa-3-enoate + H2O | intracellular | 3.7.1.8 | MetaCyc_GH3Y_592_MONOMER or MetaCyc_GH3Y_3016_MONOMER | -